UDP-N-acetyl-D-glucosamine biosynthesis I in an organism or community that the file does not name
Subsystem of GCA_010120595.1 (dienerlab/2026_strain_course), a genome-scale metabolic model of an organism or community that the file does not name. It holds 9 reactions and 4 genes.

reaction | equation | compartment | EC | gene rule | PMID
rxn00558_c0: D-glucose-6-phosphate aldose-ketose-isomerase | D-glucose-6-phosphate ⇌ D-fructose-6-phosphate | cytosol | 5.3.1.9 | CP038020_1_667 | -
rxn00555_c0: L-glutamine:D-fructose-6-phosphate isomerase (deaminating) | L-Glutamine + D-fructose-6-phosphate ⇌ L-Glutamate + D-Glucosamine phosphate | cytosol | 2.6.1.16 | CP038020_1_1468 | -
rxn15064_c0: L-glutamine:D-fructose-6-phosphate isomerase (deaminating) | L-Glutamine + 6-O-phosphonato-beta-D-fructofuranose ⇌ L-Glutamate + D-Glucosamine phosphate | cytosol | 2.6.1.16 | CP038020_1_1468 | -
rxn01485_c0: D-Glucosamine 1-phosphate 1,6-phosphomutase | D-Glucosamine1-phosphate ⇌ D-Glucosamine phosphate | cytosol | 5.4.2.10 | CP038020_1_1795 | -
rxn02380_c0: beta-D-Glucose 6-phosphate ketol-isomerase | beta-D-Glucose 6-phosphate ⇌ D-fructose-6-phosphate | cytosol | 5.3.1.9 | CP038020_1_667 | -
rxn01977_c0: alpha-D-Glucose 6-phosphate ketol-isomerase | D-glucose-6-phosphate ⇌ beta-D-Glucose 6-phosphate | cytosol | 5.3.1.9 | CP038020_1_667 | -
rxn03638_c0: Acetyl-CoA:D-glucosamine-1-phosphate N-acetyltransferase | Acetyl-CoA + D-Glucosamine1-phosphate → H+ + CoA + N-Acetyl-D-glucosamine1-phosphate | cytosol | 2.3.1.157 | CP038020_1_1081 | -
rxn00293_c0: UTP:N-acetyl-alpha-D-glucosamine-1-phosphate uridylyltransferase | UTP + N-Acetyl-D-glucosamine1-phosphate ⇌ PPi + UDP-N-acetylglucosamine | cytosol | 2.7.7.23 | CP038020_1_1081 | -
rxn15364_c0: alpha-D-Glucose 6-phosphate ketol-isomerase | 6-O-phosphonato-alpha-D-glucopyranose ⇌ 6-O-phosphonato-beta-D-fructofuranose | cytosol | 5.3.1.9 | CP038020_1_667 | -